Murein Biosynthesis in Lactobacillus curvatus MRS6
Subsystem of EMBL GEMs Lactobacillus curvatus MRS6, a genome-scale metabolic model of Lactobacillus curvatus MRS6. It holds 3 reactions and 3 genes.
The model file names no subsystems; reactions are grouped by the subsystem or pathway that their identifiers have in BiGG, VMH, KEGG or MetaCyc, so a group may be only a fragment of its pathway.

- 2 Undecaprenyl-diphospho-N-acetylmuramoyl-(N-acetylglucosamine)-L-ala-D-glu-meso-2,6-diaminopimeloyl-D-ala-D-ala [cytosol] => 2 H+ [cytosol] + 2 Undecaprenyl diphosphate [cytosol] + Two linked disacharide pentapeptide murein units (uncrosslinked, middle of chain) [periplasm]. Murein polymerizing transglycosylase, encoded by WP_089556862.1 or WP_089556913.1.
- H2O + Two linked disacharide pentapeptide murein units (uncrosslinked, middle of chain) => D-Alanine + Two linked disacharide pentapeptide and tetrapeptide murein units (uncrosslinked, middle of chain) in the periplasm. Murein D,D-carboxypeptidase (murein5p5p) (periplasm) (EC 3.4.16.4), encoded by WP_089557062.1.
- H2O + Two linked disacharide pentapeptide and tetrapeptide murein units (uncrosslinked, middle of chain) => D-Alanine + Two linked disacharide tetrapeptide murein units (uncrosslinked, middle of chain) in the periplasm. Murein D,D-carboxypeptidase (murein5p4p) (periplasm) (EC 3.4.16.4), encoded by WP_089557062.1.